Methane metabolism in Eggerthella sp. CAG:298
Subsystem of 1262876.0 (lanl/friendlyNets), a genome-scale metabolic model of Eggerthella sp. CAG:298. It holds 3 reactions and 2 genes.
The model file names no subsystems; reactions are grouped by the subsystem or pathway that their identifiers have in BiGG, VMH, KEGG or MetaCyc, so a group may be only a fragment of its pathway.

1. D-Fructose-1,6-bisphosphate 1-phosphohydrolase (rxn00549_c0), EC 3.1.3.11
   D-fructose-1,6-bisphosphate + H2O → D-fructose-6-phosphate + Phosphate  (cytosol)
   Genes: CDD58559.1

2. D-fructose-1,6-bisphosphate D-glyceraldehyde-3-phosphate-lyase (glycerone-phosphate-forming) (rxn00786_c0), EC 4.1.2.13
   D-fructose-1,6-bisphosphate ⇌ Glycerone-phosphate + Glyceraldehyde3-phosphate  (cytosol)
   Genes: CDD58993.1

3. S-(hydroxymethyl)glutathione synthase (rxn04791_c0), EC 4.4.1.22
   Formaldehyde + GSH ⇌ S-(Hydroxymethyl)glutathione  (cytosol)